One subsystem of iFF708 (Sophlechim/Modelagem-in-silico-de-plataformas-microbianas-em-escala-gen-mica), a genome-scale metabolic model of Saccharomyces cerevisiae S288C: 20 reactions and 12 genes.

1. Probable alpha-glucosidase FSP2, EC 3.2.1.20
   maltose_C12H22O11 → 2 alpha-D-glucose_C6H12O6  (cytosol)
   Genes: IMA4

2. Probable alpha-glucosidase FSP2, EC 3.2.1.20
   6-O-(alpha-D-Galactopyranosyl)-D-glucopyranose_C12H22O11 → D-galactose_C6H12O6 + alpha-D-glucose_C6H12O6  (cytosol)
   Genes: IMA4

3. Alpha-galactosidase, EC 3.2.1.22
   epimelibiose_C12H22O11 ⇌ alpha-D-mannose_C6H12O6 + D-galactose_C6H12O6  (cytosol)
   Genes: YBR184W

4. Alpha-galactosidase, EC 3.2.1.22
   3-O-beta-D-galactosyl-sn-glycerol_C9H18O8 ⇌ glycerol_C3H8O3 + D-galactose_C6H12O6  (cytosol)
   Genes: YBR184W

5. Alpha-galactosidase, EC 3.2.1.22
   melibiitol_C12H24O11 ⇌ D-galactose_C6H12O6 + D-sorbitol_C6H14O6  (cytosol)
   Genes: YBR184W

6. Alpha-galactosidase, EC 3.2.1.22
   1-alpha-D-galactosyl-myo-inositol_C12H22O11 ⇌ D-galactose_C6H12O6 + myo-inositol_C6H12O6  (cytosol)
   Genes: YBR184W

7. Galactokinase, EC 2.7.1.6
   ATP_C10H16N5O13P3 + D-galactose_C6H12O6 → D-galactose 1-phosphate_C6H13O9P + ADP_C10H15N5O10P2  (cytosol)
   Genes: GAL1

8. Galactose-1-phosphate uridylyltransferase, EC 2.7.7.12
   UDP-glucose_C15H24N2O17P2 + D-galactose 1-phosphate_C6H13O9P ⇌ D-glucose 1-phosphate_C6H13O9P + UDP-D-galactose_C15H24N2O17P2  (cytosol)
   Genes: GAL7

9. Probable UTP--glucose-1-phosphate uridylyltransferase, EC 2.7.7.9
   D-glucose 1-phosphate_C6H13O9P + UTP_C9H15N2O15P3 ⇌ diphosphate_H4O7P2 + UDP-glucose_C15H24N2O17P2  (cytosol)
   Genes: YHL012W

10. UTP--glucose-1-phosphate uridylyltransferase, EC 2.7.7.9
   D-glucose 1-phosphate_C6H13O9P + UTP_C9H15N2O15P3 ⇌ diphosphate_H4O7P2 + UDP-glucose_C15H24N2O17P2  (cytosol)
   Genes: UGP1

11. Galactose-1-phosphate uridylyltransferase, EC 2.7.7.12
   D-galactose 1-phosphate_C6H13O9P + UTP_C9H15N2O15P3 ⇌ diphosphate_H4O7P2 + UDP-D-galactose_C15H24N2O17P2  (cytosol)
   Genes: GAL7

12. UDP-glucose 4-epimerase, EC 5.1.3.2
   UDP-D-galactose_C15H24N2O17P2 ⇌ UDP-glucose_C15H24N2O17P2  (cytosol)
   Genes: GAL10

13. Probable alpha-glucosidase YJL216C, EC 3.2.1.20
   maltose_C12H22O11 → 2 alpha-D-glucose_C6H12O6  (cytosol)
   Genes: IMA5

14. Probable alpha-glucosidase FSP2, EC 3.2.1.20
   maltose_C12H22O11 → 2 alpha-D-glucose_C6H12O6  (cytosol)
   Genes: IMA1

15. Alpha-galactosidase, EC 3.2.1.22
   melibiose_C12H22O11 → D-galactose_C6H12O6 + alpha-D-glucose_C6H12O6  (cytosol)
   Genes: YBR184W

16. Alpha-galactosidase, EC 3.2.1.22
   alpha-D-fucosides_C6H11O5R → D-galactose_C6H12O6 + alpha-D-glucose_C6H12O6  (cytosol)
   Genes: YBR184W

17. Alpha-galactosidase, EC 3.2.1.22
   raffinose_C18H32O16 → sucrose_C12H22O11 + D-galactose_C6H12O6  (cytosol)
   Genes: YBR184W

18. Alpha-glucosidase, EC 3.2.1.20
   maltose_C12H22O11 → 2 alpha-D-glucose_C6H12O6  (cytosol)
   Genes: IMA3

19. Alpha-glucosidase MAL12, EC 3.2.1.20
   maltose_C12H22O11 → 2 alpha-D-glucose_C6H12O6  (cytosol)
   Genes: MAL12

20. Alpha-glucosidase MAL32, EC 3.2.1.20
   maltose_C12H22O11 → 2 alpha-D-glucose_C6H12O6  (cytosol)
   Genes: MAL32

Genes: IMA4, YHL012W, IMA5, IMA1, UGP1, GAL7, YBR184W, GAL10, IMA3, GAL1, MAL12, MAL32

Subsystem: Galactose metabolism